One subsystem of 53346.53 (emmamglass/Bacterial_Pathogens_GENRE_Database), a genome-scale metabolic model of Enterococcus mundtii: 30 reactions and 59 genes.
The model file names no subsystems; reactions are grouped by the subsystem or pathway that their identifiers have in BiGG, VMH, KEGG or MetaCyc, so a group may be only a fragment of its pathway.
Gene identifiers with a prefix, such as emu:EMQU_1727, appear to be sequence matches in KEGG and can belong to other species.

1. ATP:alpha-D-glucose 6-phosphotransferase, EC 2.7.1.1, 2.7.1.2
   ATP + ALPHA-D-GLUCOSE <=> 6-O-phosphonato-alpha-D-glucopyranose + ADP + H+  (cytosol)
   Genes: emu:EMQU_1727 or vir:X953_16680 or rgu:A4W93_04245 or ljo:LJ_0195 or ptx:ABW99_20025 or lim:L103DPR2_00083 or cfu:CFU_1446 or myl:C3E77_01360

2. RXN-6182, EC 5.3.1.9
   6-O-phosphonato-alpha-D-glucopyranose <=> 6-O-phosphonato-beta-D-fructofuranose  (cytosol)
   Genes: emu:EMQU_1768 or erd:G7062_03030

3. 6-phosphofructokinase, EC 2.7.1.11
   ATP + 6-O-phosphonato-beta-D-fructofuranose <=> 1,6-di-O-phosphonato-beta-D-fructofuranose + ADP + H+  (cytosol)
   Genes: emu:EMQU_1665 or emu:EMQU_1003

4. D-fructose 1,6-diphosphatase, EC 3.1.3.11
   H2O + 1,6-di-O-phosphonato-beta-D-fructofuranose <=> Phosphate + 6-O-phosphonato-beta-D-fructofuranose  (cytosol)
   Genes: emu:EMQU_2039

5. 1,6-Diphosphofructose aldolase, EC 4.1.2.13
   1,6-di-O-phosphonato-beta-D-fructofuranose <=> Glycerone-phosphate + Glyceraldehyde3-phosphate  (cytosol)
   Genes: emu:EMQU_0715 or emu:EMQU_0289

6. Triosephosphate Isomerase, EC 5.3.1.1
   Glyceraldehyde3-phosphate <=> Glycerone-phosphate  (cytosol)
   Genes: emu:EMQU_2014

7. 3-phosphoglyceraldehyde dehydrogenase, EC 1.2.1.12, 1.2.1.59
   NAD + Phosphate + Glyceraldehyde3-phosphate <=> 1,3-Bisphospho-D-glycerate + NADH + H+  (cytosol)
   Genes: emu:EMQU_2016

8. 3-PGK, EC 2.7.2.3
   ATP + 3-Phosphoglycerate <=> ADP + 1,3-Bisphospho-D-glycerate  (cytosol)
   Genes: dsd:GD606_04755 or emu:EMQU_2015

9. Protein-N(pai)-phosphohistidine:sugar N(pai)-phosphotransferase, EC 2.7.1.69
   Protein N-pros-phosphohistidine + ALPHA-D-GLUCOSE <=> Protein histidine + 6-O-phosphonato-alpha-D-glucopyranose  (cytosol)
   Genes: emu:EMQU_2340

10. 2-Phospho-D-glycerate 2,3-phosphomutase, EC 5.4.2.1, 5.4.2.11, 5.4.2.12
   3-Phosphoglycerate <=> 2-Phospho-D-glycerate  (cytosol)
   Genes: strs:SSAL8618_05235 or emu:EMQU_0077

11. 14-3-2-protein, EC 4.2.1.11
   2-Phospho-D-glycerate <=> H2O + Phosphoenolpyruvate  (cytosol)
   Genes: emu:EMQU_2013

12. Gtp:Oxaloacetate Carboxy-Lyase (Adding Gtp;Phosphoenolpyruvate-Forming), EC 4.1.1.32
   Oxaloacetate + GTP <=> CO2 + GDP + Phosphoenolpyruvate  (cytosol)
   Genes: tbm:BK010_04020

13. ATP:pyruvate 2-O-phosphotransferase, EC 2.7.1.40
   ADP + Phosphoenolpyruvate + H+ <=> ATP + Pyruvate  (cytosol)
   Genes: emu:EMQU_1004

14. pyruvate dehydrogenase E1 component alpha subunit, EC 1.2.4.1, 2.2.1.6, 4.1.1.1
   Pyruvate + TPP + H+ => 2-Hydroxyethyl-ThPP + CO2  (cytosol)
   Genes: emu:EMQU_1180 or emu:EMQU_1179 or emu:EMQU_1811

15. 2-(alpha-Hydroxyethyl)thiamine diphosphate:lipoamide, EC 1.2.4.1
   Lipoamide + 2-Hydroxyethyl-ThPP <=> TPP + S-Acetyldihydrolipoamide  (cytosol)
   Genes: emu:EMQU_1180 or emu:EMQU_1179

16. DIHYDLIPACETRANS-RXN, EC 2.3.1.12
   Dihydrolipoamide + Acetyl-CoA <=> S-Acetyldihydrolipoamide + CoA  (cytosol)
   Genes: emu:EMQU_1181

17. pyruvate synthase, EC 1.2.7.-, 1.2.7.1
   CoA + Pyruvate + 2 Oxidizedferredoxin <=> CO2 + Acetyl-CoA + H+ + 2 Reducedferredoxin  (cytosol)
   Genes: emu:EMQU_1629

18. (S)-Lactate:NAD+ oxidoreductase, EC 1.1.1.27
   NAD + L-Lactate <=> NADH + Pyruvate + H+  (cytosol)
   Genes: emu:EMQU_1380 or emu:EMQU_2714

19. Salicin 6-phosphate glucohydrolase, EC 3.2.1.86
   Salicin-6P + H2O <=> Saligenin + beta-D-Glucose 6-phosphate  (cytosol)
   Genes: emu:EMQU_2172 or sof:NCTC11214_02786 or emu:EMQU_0024 or emu:EMQU_0608 or emu:EMQU_0258 or emu:EMQU_0299 or bcir:C2I06_24100 or emu:EMQU_1927 or emu:EMQU_1037 or emu:EMQU_2185 or emu:EMQU_0474 or emu:EMQU_1928

20. Glucokinase, EC 2.7.1.1, 2.7.1.2
   beta-D-Glucose + ATP <=> beta-D-Glucose 6-phosphate + ADP + H+  (cytosol)
   Genes: emu:EMQU_1727 or vir:X953_16680 or rgu:A4W93_04245 or ljo:LJ_0195 or ptx:ABW99_20025 or lim:L103DPR2_00083 or cfu:CFU_1446 or myl:C3E77_01360

21. Arbutin 6-phosphate glucohydrolase, EC 3.2.1.86
   Arbutin-6P + H2O <=> Quinol + beta-D-Glucose 6-phosphate  (cytosol)
   Genes: emu:EMQU_2172 or sof:NCTC11214_02786 or emu:EMQU_0024 or emu:EMQU_0608 or emu:EMQU_0258 or emu:EMQU_0299 or bcir:C2I06_24100 or emu:EMQU_1927 or emu:EMQU_1037 or emu:EMQU_2185 or emu:EMQU_0474 or emu:EMQU_1928

22. Glucose-6-Phosphate Isomerase, EC 5.1.3.15, 5.3.1.9
   D-glucose-6-phosphate <=> beta-D-Glucose 6-phosphate  (cytosol)
   Genes: emu:EMQU_1768 or erd:G7062_03030

23. Glucose-6-Phosphate Isomerase, EC 5.3.1.9
   beta-D-Glucose 6-phosphate <=> D-fructose-6-phosphate  (cytosol)
   Genes: emu:EMQU_1768 or erd:G7062_03030

24. Aldose 1-epimerase, EC 5.1.3.3
   D-Glucose <=> beta-D-Glucose  (cytosol)
   Genes: emu:EMQU_0387 or synp:Syn7502_02178 or emu:EMQU_0513

25. ALCOHOL-DEHYDROG-RXN, EC 1.1.1.1, 1.1.1.71
   Ethanol + NAD <=> NADH + H+ + Acetaldehyde  (cytosol)
   Genes: emu:EMQU_0224 or npu:Npun_F2137 or reh:H16_B1699 or lol:LACOL_1047 or emu:EMQU_0315 or emu:EMQU_0525

26. Aldehyde Dehydrogenase, Putative (Aldh), EC 1.2.1.3, 1.2.1.5
   H2O + NAD + Acetaldehyde <=> NADH + Acetate + 2 H+  (cytosol)
   Genes: emu:EMQU_0481

27. Acetyl-Coa Synthetase, EC 6.2.1.1
   ATP + CoA + Acetate => PPi + AMP + Acetyl-CoA + H+  (cytosol)
   Genes: msv:Mesil_1587 or llm:llmg_0627

28. Phosphoglucomutase, EC 5.4.2.2, 5.4.2.5
   Glucose-1-phosphate <=> D-glucose-6-phosphate  (cytosol)
   Genes: emu:EMQU_1925 or scou:SCORR_v1c07590

29. Itp:Oxaloacetate Carboxy-Lyase (Adding Itp; Phosphoenolpyruvate-Forming), EC 4.1.1.32
   Oxaloacetate + ITP => CO2 + Phosphoenolpyruvate + IDP  (cytosol)
   Genes: tbm:BK010_04020

30. Enzyme N6-(Dihydrolipoyl)Lysine:Nad+ Oxidoreductase; Dihydrolipoyl Dehydrogenase, EC 1.8.1.4
   Dihydrolipoamide-E + NAD <=> Enzyme N6-(lipoyl)lysine + NADH + H+  (cytosol)
   Genes: emu:EMQU_1182

Subsystem: Glycolysis / Gluconeogenesis